Streptomycin biosynthesis in an organism or community that the file does not name
Subsystem of gimme_rna_output (diCenzo-GC/Tn-Core), a genome-scale metabolic model of an organism or community that the file does not name. It holds 5 reactions and 10 genes.
The model file names no subsystems; reactions are grouped by the subsystem or pathway that their identifiers have in BiGG, VMH, KEGG or MetaCyc, so a group may be only a fragment of its pathway.

1. dTTP:alpha-D-glucose-1-phosphate thymidylyltransferase (rxn01675_c0), EC 2.7.7.24
   TTP + Glucose-1-phosphate <-> dTDPglucose + PPi  (cytosol)
   Genes: smb21324
   Note: PROTEIN_ASSOCIATION:wgaG;KEGG_RID:R02328;PROTEIN_CLASS:2.7.7.33

2. dTDPglucose 4,6-hydro-lyase (rxn01997_c0), EC 4.2.1.46
   dTDPglucose -> H2O + dTDP-4-oxo-6-deoxy-D-glucose  (cytosol)
   Genes: smb21326 or smb20239 or smb21052 or smb21426 or smb20458
   Note: PROTEIN_ASSOCIATION:(wgaI or rmlB or smb21052 or smb21426 or smb20458);KEGG_RID:R06513;PROTEIN_CLASS:4.2.1.46

3. dTDP-4-dehydro-6-deoxy-D-glucose 3,5-epimerase (rxn02000_c0), EC 5.1.3.13
   dTDP-4-oxo-6-deoxy-D-glucose <-> dTDP-4-oxo-L-rhamnose  (cytosol)
   Genes: smb21325 or smb21428
   Note: PROTEIN_ASSOCIATION:(wgaH or rmlC);KEGG_RID:R06514;PROTEIN_CLASS:5.1.3.13

4. dTDP-6-deoxy-L-mannose:NADP+ 4-oxidoreductase (rxn02003_c0), EC 1.1.1.133
   NADP + dTDP-rhamnose <-> H+ + NADPH + dTDP-4-oxo-L-rhamnose  (cytosol)
   Genes: smb21327
   Note: PROTEIN_ASSOCIATION:wgaJ;KEGG_RID:R02777;PROTEIN_CLASS:1.1.1.133

5. ATP:D-glucose 6-phosphotransferase (rxn00216_c0), EC 2.7.1.1, 2.7.1.2
   ATP + D-Glucose <-> ADP + D-glucose-6-phosphate  (cytosol)
   Genes: smc02835
   Note: PROTEIN_ASSOCIATION:glk;KEGG_RID:R00299;PROTEIN_CLASS:2.7.1.1